Clostridium scindens ATCC 35704 (cgj-tang/MAMBO_MCMC_run): Nucleotide Salvage Pathway
Organism: [Clostridium] scindens ATCC 35704
64 reactions and 39 genes.
The model file names no subsystems; reactions are grouped by the subsystem or pathway that their identifiers have in BiGG, VMH, KEGG or MetaCyc, so a group may be only a fragment of its pathway.

1. adenylate kinase, EC 2.7.4.3
   AMP + ATP <=> 2 ADP  (cytosol)
   Genes: 411468.9.peg.2359 [g50]

2. adentylate kinase (GTP), EC 2.7.4.3
   AMP + GTP <=> ADP + GDP  (cytosol)
   Genes: 411468.9.peg.2359 [g50]

3. ADPribose diphosphatase, EC 3.6.1.13
   ADPribose + H2O => AMP + 2 H+ + alpha-D-Ribose 5-phosphate  (cytosol)
   Genes: 0000000.0.peg.1862 [g54]

4. cytidylate kinase (CMP), EC 2.7.4.14, 2.7.4.25
   ATP + CMP <=> ADP + CDP  (cytosol)
   Genes: 0000000.0.peg.1193 [g158] or 0000000.0.peg.1463 [g159] or 0000000.0.peg.1821 [g160] or 0000000.0.peg.1884 [g161] or 0000000.0.peg.530 [g162] or 0000000.0.peg.795 [g163]

5. nucleoside-diphosphate kinase (ATP:CDP), EC 3.6.1.6
   ATP + CDP <=> ADP + CTP  (cytosol)

6. ribonucleoside-triphosphate reductase (CTP), EC 1.17.4.2
   CTP + Reduced thioredoxin => dCTP + H2O + Oxidized thioredoxin  (cytosol)
   Genes: 0000000.0.peg.1682 [g548] or 0000000.0.peg.1968 [g549]

7. nucleoside-diphosphate kinase (ATP:dCDP), EC 2.7.4.6
   ATP + dCDP <=> ADP + dCTP  (cytosol)

8. ribonucleoside-diphosphate reductase (CDP), EC 1.7.14.1
   CDP + Reduced thioredoxin => dCDP + H2O + Oxidized thioredoxin  (cytosol)
   Genes: 0000000.0.peg.2792 [g546] and 0000000.0.peg.2793 [g547]

9. cytidylate kinase (dCMP), EC 2.7.4.14
   ATP + dCMP <=> ADP + dCDP  (cytosol)
   Genes: 0000000.0.peg.1193 [g158] or 0000000.0.peg.1463 [g159] or 0000000.0.peg.1821 [g160] or 0000000.0.peg.1884 [g161] or 0000000.0.peg.530 [g162] or 0000000.0.peg.795 [g163]

10. deoxycytidine deaminase, EC 3.5.4.14
   Deoxycytidine + H2O + H+ => Deoxyuridine + Ammonium  (cytosol)
   Genes: 0000000.0.peg.1389 [g156]

11. deoxyuridine phosphorylase, EC 2.4.2.1, 2.4.2.2, 2.4.2.3
   Deoxyuridine + phosphate <=> 2-Deoxy-D-ribose 1-phosphate + uracil  (cytosol)
   Genes: 0000000.0.peg.1391 [g219]

12. purine-nucleoside phosphorylase (Deoxyadenosine), EC 3.4.2.1
   2-deoxyadenosine + phosphate <=> 2-Deoxy-D-ribose 1-phosphate + Adenine  (cytosol)
   Genes: 0000000.0.peg.1391 [g219]

13. purine-nucleoside phosphorylase (Deoxyguanosine), EC 3.4.2.1
   Deoxyguanosine + phosphate <=> 2-Deoxy-D-ribose 1-phosphate + Guanine  (cytosol)
   Genes: 0000000.0.peg.1391 [g219]

14. purine-nucleoside phosphorylase (Deoxyinosine), EC 3.4.2.1
   Deoxyinosine + phosphate <=> 2-Deoxy-D-ribose 1-phosphate + Hypoxanthine  (cytosol)
   Genes: 0000000.0.peg.1391 [g219]

15. hypoxanthine dehydrogenase, EC 1.17.1.4
   H2O + Hypoxanthine + NAD+ => H+ + NADH + Xanthine  (cytosol)
   Genes: 0000000.0.peg.2777 [g358] or (0000000.0.peg.2794 [g359] and 0000000.0.peg.2795 [g360] and 0000000.0.peg.2796 [g361])

16. purine-nucleoside phosphorylase (Xanthosine), EC 3.4.2.1
   phosphate + xanthosine <=> alpha-D-Ribose 1-phosphate + Xanthine  (cytosol)
   Genes: 0000000.0.peg.1391 [g219]

17. purine-nucleoside phosphorylase (Adenosine), EC 3.4.2.1
   Adenosine + phosphate <=> Adenine + alpha-D-Ribose 1-phosphate  (cytosol)
   Genes: 0000000.0.peg.1391 [g219]

18. adenine deaminase, EC 3.5.4.2
   Adenine + H2O + H+ => Hypoxanthine + Ammonium  (cytosol)
   Genes: 0000000.0.peg.2775 [g48] or 0000000.0.peg.2938 [g49]

19. hypoxanthine phosphoribosyltransferase (Hypoxanthine), EC 2.4.2.8
   Hypoxanthine + 5-Phospho-alpha-D-ribose 1-diphosphate => IMP + Diphosphate  (cytosol)
   Genes: 0000000.0.peg.2247 [g339]

20. 5'-nucleotidase (IMP), EC 3.1.3.5
   H2O + IMP => Inosine + phosphate  (cytosol)

21. Inosine hydrolase, EC 3.2.2.8
   H2O + Inosine => Hypoxanthine + D-ribose  (cytosol)
   Genes: 0000000.0.peg.3145 [g52]

22. purine-nucleoside phosphorylase (Inosine), EC 3.4.2.1
   Inosine + phosphate <=> Hypoxanthine + alpha-D-Ribose 1-phosphate  (cytosol)
   Genes: 0000000.0.peg.1391 [g219]

23. purine-nucleoside phosphorylase (Guanosine), EC 3.4.2.1
   Guanosine + phosphate <=> Guanine + alpha-D-Ribose 1-phosphate  (cytosol)
   Genes: 0000000.0.peg.1391 [g219]

24. guanine deaminase, EC 3.5.4.3
   Guanine + H2O + H+ => Ammonium + Xanthine  (cytosol)
   Genes: 0000000.0.peg.2797 [g338]

25. guanine phosphoribosyltransferase, EC 2.4.2.8
   Guanine + 5-Phospho-alpha-D-ribose 1-diphosphate => GMP + Diphosphate  (cytosol)
   Genes: 0000000.0.peg.2247 [g339]

26. guanylate kinase (GMP:ATP), EC 2.7.4.8
   ATP + GMP <=> ADP + GDP  (cytosol)
   Genes: 0000000.0.peg.1354 [g177] or 0000000.0.peg.2706 [g178]

27. 5'-nucleotidase (GMP), EC 3.1.3.5
   GMP + H2O => Guanosine + phosphate  (cytosol)

28. pyrimidine-nucleoside phosphorylase (uracil), EC 2.4.2.2
   phosphate + Uridine <=> alpha-D-Ribose 1-phosphate + uracil  (cytosol)
   Genes: 0000000.0.peg.1073 [g533] or 0000000.0.peg.1392 [g534]

29. adenine phosphoribosyltransferase, EC 2.4.2.7
   Adenine + 5-Phospho-alpha-D-ribose 1-diphosphate => AMP + Diphosphate  (cytosol)
   Genes: 0000000.0.peg.310 [g55]

30. deoxyguanylate kinase (dGMP:ATP), EC 1.14.99.25
   ATP + dGMP <=> ADP + dGDP  (cytosol)
   Genes: 0000000.0.peg.1354 [g177] or 0000000.0.peg.2706 [g178]

31. Nucleoside-diphosphate kinase (ATP:dGDP), EC 2.7.4.6
   ATP + dGDP <=> ADP + dGTP  (cytosol)

32. Nucleoside triphosphate tripolyhydrolase, EC 3.1.5.1
   dGTP + H2O => Deoxyguanosine + triphosphate(5-)  (cytosol)
   Genes: 0000000.0.peg.1427 [g441] or 0000000.0.peg.1648 [g442]

33. nucleoside-diphosphate kinase (ATP:GDP), EC 3.4.13.3
   ATP + GDP <=> ADP + GTP  (cytosol)

34. nucleoside-diphosphate kinase (ATP:UDP), EC 3.6.1.6
   ATP + UDP <=> ADP + UTP  (cytosol)

35. ribonucleoside-triphosphate reductase (UTP), EC 1.17.4.2
   Reduced thioredoxin + UTP => dUTP + H2O + Oxidized thioredoxin  (cytosol)
   Genes: 0000000.0.peg.1682 [g548] or 0000000.0.peg.1968 [g549]

36. dUTP diphosphatase, EC 3.6.1.-, 3.6.1.23, 3.6.1.9
   dUTP + H2O => dUMP + H+ + Diphosphate  (cytosol)
   Genes: 0000000.0.peg.1581 [g220] or 0000000.0.peg.1735 [g221]

37. 5'-nucleotidase (dUMP), EC 3.1.3.5
   dUMP + H2O => Deoxyuridine + phosphate  (cytosol)
   Genes: 0000000.0.peg.562 [g440]

38. thymidylate synthase, EC 2.1.1.45
   dUMP + 5,10-Methylenetetrahydrofolate => 7,8-Dihydrofolate + dTMP  (cytosol)
   Genes: 0000000.0.peg.327 [g609]

39. dTMP kinase, EC 1.4.3.3
   ATP + dTMP => ADP + dTDP  (cytosol)
   Genes: 0000000.0.peg.2719 [g218]

40. nucleoside-diphosphate kinase (ATP:dTDP), EC 3.6.1.6
   ATP + dTDP <=> ADP + dTTP  (cytosol)

41. 5'-nucleotidase (dTMP), EC 3.1.3.5
   dTMP + H2O => phosphate + Thymidine  (cytosol)

42. Nucleoside-diphosphate kinase (ATP:dUDP), EC 2.7.4.6
   ATP + dUDP <=> ADP + dUTP  (cytosol)

43. nicotinate-nucleotide adenylyltransferase, EC 2.7.7.18
   ATP + H+ + Nicotinate D-ribonucleotide => Deamino-NAD+ + Diphosphate  (cytosol)
   Genes: 0000000.0.peg.1182 [g435]

44. 5'-nucleotidase (XMP), EC 3.1.3.5
   H2O + Xanthosine 5'-phosphate => phosphate + xanthosine  (cytosol)

45. Xanthosine hydrolase, EC 3.2.2.8
   H2O + xanthosine => D-ribose + Xanthine  (cytosol)
   Genes: 0000000.0.peg.3145 [g52]

46. 5'-nucleotidase (CMP), EC 3.1.3.5
   CMP + H2O => Cytidine + phosphate  (cytosol)

47. cytidine deaminase, EC 3.5.4.5
   Cytidine + H2O + H+ => Ammonium + Uridine  (cytosol)
   Genes: 0000000.0.peg.1389 [g156]

48. uridine kinase (ATP:Uridine), EC 2.7.1.48
   ATP + Uridine => ADP + H+ + UMP  (cytosol)
   Genes: 0000000.0.peg.1422 [g157]

49. 5'-nucleotidase (UMP), EC 3.1.3.5
   H2O + UMP => phosphate + Uridine  (cytosol)

50. uridine kinase (GTP:Uridine), EC 2.7.1.48
   GTP + Uridine => GDP + H+ + UMP  (cytosol)
   Genes: 0000000.0.peg.1422 [g157]

51. UMP kinase, EC 2.7.4.14, 2.7.4.22, 2.7.4.4
   ATP + UMP <=> ADP + UDP  (cytosol)
   Genes: 411468.9.peg.2278 [g631]

52. ATPcytidine 5-phosphotransferase, EC 2.7.1.213, 2.7.1.48
   ATP + Cytidine => ADP + CMP + H+  (cytosol)
   Genes: 0000000.0.peg.1422 [g157]

53. cytidine kinase (GTP), EC 2.7.1.48
   Cytidine + GTP => CMP + GDP + H+  (cytosol)
   Genes: 0000000.0.peg.1422 [g157]

54. 5'-nucleotidase (dAMP), EC 3.1.3.5
   dAMP(2-) + H2O => 2-deoxyadenosine + phosphate  (cytosol)

55. Deoxyadenosine deaminase, EC 3.5.4.4
   2-deoxyadenosine + H2O + H+ => Deoxyinosine + Ammonium  (cytosol)
   Genes: 0000000.0.peg.2 [g45]

56. 5'-nucleotidase (AMP), EC 3.1.3.5
   AMP + H2O => Adenosine + phosphate  (cytosol)

57. Adenosine deaminase, EC 3.5.4.4
   Adenosine + H2O + H+ => Inosine + Ammonium  (cytosol)
   Genes: 0000000.0.peg.2 [g45]

58. 5'-nucleotidase (dGMP), EC 3.1.3.5
   dGMP + H2O => Deoxyguanosine + phosphate  (cytosol)

59. ribonucleoside-diphosphate reductase (ADP), EC 1.7.14.1
   ADP + Reduced thioredoxin => dADP + H2O + Oxidized thioredoxin  (cytosol)
   Genes: 0000000.0.peg.2792 [g546] and 0000000.0.peg.2793 [g547]

60. Nucleoside-diphosphate kinase (ATP:dADP), EC 2.7.4.6
   ATP + dADP <=> ADP + dATP  (cytosol)

61. ribonucleoside-diphosphate reductase (GDP), EC 1.7.14.1
   GDP + Reduced thioredoxin => dGDP + H2O + Oxidized thioredoxin  (cytosol)
   Genes: 0000000.0.peg.2792 [g546] and 0000000.0.peg.2793 [g547]

62. ribonucleoside-diphosphate reductase (UDP), EC 1.7.14.1
   Reduced thioredoxin + UDP => dUDP + H2O + Oxidized thioredoxin  (cytosol)
   Genes: 0000000.0.peg.2792 [g546] and 0000000.0.peg.2793 [g547]

63. ribonucleoside-triphosphate reductase (ATP), EC 1.17.4.2
   ATP + Reduced thioredoxin => dATP + H2O + Oxidized thioredoxin  (cytosol)
   Genes: 0000000.0.peg.1682 [g548] or 0000000.0.peg.1968 [g549]

64. ribonucleoside-triphosphate reductase (GTP), EC 1.17.4.2
   GTP + Reduced thioredoxin => dGTP + H2O + Oxidized thioredoxin  (cytosol)
   Genes: 0000000.0.peg.1682 [g548] or 0000000.0.peg.1968 [g549]

Genes: 0000000.0.peg.2, 0000000.0.peg.2775, 0000000.0.peg.2938, 411468.9.peg.2359, 0000000.0.peg.1862, 0000000.0.peg.310, 0000000.0.peg.1389, 0000000.0.peg.1422, 0000000.0.peg.1193, 0000000.0.peg.1463, 0000000.0.peg.1821, 0000000.0.peg.1884, 0000000.0.peg.530, 0000000.0.peg.795, 0000000.0.peg.1354, 0000000.0.peg.2706, 0000000.0.peg.2719, 0000000.0.peg.1391, 0000000.0.peg.1581, 0000000.0.peg.1735, 0000000.0.peg.2797, 0000000.0.peg.2247, 0000000.0.peg.2777, 0000000.0.peg.2794, 0000000.0.peg.2795, 0000000.0.peg.2796, 0000000.0.peg.3145, 0000000.0.peg.1182, 0000000.0.peg.562, 0000000.0.peg.1427, 0000000.0.peg.1648, 0000000.0.peg.1073, 0000000.0.peg.1392, 0000000.0.peg.2792, 0000000.0.peg.2793, 0000000.0.peg.1682, 0000000.0.peg.1968, 0000000.0.peg.327, 411468.9.peg.2278